phenylpropanoid biosynthesis in an organism or community that the file does not name
Subsystem of filtered-Reactions.tbl (DriesClose/Validation-PaRMMoSaHN), a genome-scale metabolic model of an organism or community that the file does not name. It holds 6 reactions and 1 gene.

1. coniferyl alcohol:NADP+ oxidoreductase (rxn01887_c0), EC 1.1.1.195
   NADP + Coniferol <-> H+ + NADPH + Ferulaldehyde  (cytosol)
   Genes: NOEMGP_14885

2. cinnamyl-alcohol:NADP+ oxidoreductase (rxn02189_c0), EC 1.1.1.195
   H+ + NADPH + Cinnamaldehyde <-> NADP + Styrylcarbinol  (cytosol)
   Genes: NOEMGP_14885

3. Sinapyl alcohol:NADP+ oxidoreductase (rxn02758_c0), EC 1.1.1.195
   H+ + NADPH + Sinapaldehyde <-> NADP + Sinapyl alcohol  (cytosol)
   Genes: NOEMGP_14885

4. 4-Coumaryl alcohol:NADP+ oxidoreductase (rxn02814_c0), EC 1.1.1.195
   H+ + NADPH + p-Coumaraldehyde <-> NADP + p-Coumaryl alcohol  (cytosol)
   Genes: NOEMGP_14885

5. cinnamyl-alcohol:NADP+ oxidoreductase (rxn04424_c0), EC 1.1.1.195
   H+ + NADPH + 5-Hydroxyconiferaldehyde <-> NADP + 5-Hydroxyconiferyl alcohol  (cytosol)
   Genes: NOEMGP_14885

6. cinnamyl-alcohol:NADP+ oxidoreductase (rxn04425_c0), EC 1.1.1.195
   H+ + NADPH + Caffeyl aldehyde <-> NADP + Caffeyl alcohol  (cytosol)
   Genes: NOEMGP_14885